BbovisT2Bo (maureencarey/paradigm): Cholesterol metabolism
Organism: an organism or community that the file does not name
5 reactions and 3 genes.
The model file names no subsystems; reactions are grouped by the subsystem or pathway that their identifiers have in BiGG, VMH, KEGG or MetaCyc, so a group may be only a fragment of its pathway.

reaction | equation | compartment | EC | gene rule | PMID
Cytochrome P450 lanosterol 14 alpha demethylase  NADP | 2 H+ + Lanosterol + 3 Nicotinamide adenine dinucleotide phosphate - reduced + 3 O2 => 4 4 dimethylcholesta 8 14 24 trienol + Formate + 4 H2O + 3 Nicotinamide adenine dinucleotide phosphate | cytosol | - | BBOV_IV009350-t26_1-p1 | -
Farnesyltranstransferase | Farnesyl diphosphate + Isopentenyl diphosphate => Geranylgeranyl diphosphate + Diphosphate | cytosol | 2.5.1.29 | BBOV_IV002310-t26_1-p1 | -
5alpha-cholest-7-en-3beta-ol delta7-delta8-isomerase | 5alpha-cholest-8-en-3beta-ol => 5alpha-Cholest-7-en-3beta-ol | cytosol | 5.3.3.5 | BBOV_III004020-t26_1-p1 | -
Delta8,24-cholestadien-3beta-ol delta7-delta8-isomerase | Zymosterol => 5alpha-Cholesta-7,24-dien-3beta-ol | cytosol | 5.3.3.5 | BBOV_III004020-t26_1-p1 | -
Squalene monooxygenase | H+ + Nicotinamide adenine dinucleotide phosphate - reduced + O2 + Squalene => S Squalene 2 3 epoxide + H2O + Nicotinamide adenine dinucleotide phosphate | cytosol | 1.14.99.7, 1.14.14.17 | - | -